Pathway: Galactose metabolism - Cryptococcus deneoformans B-3501A
KEGG pathway cnb00052
Organism: Cryptococcus deneoformans B-3501A (Eukaryotes > Fungi > Basidiomycetes > Tremellomycetes)
Derived from the reference map by orthology, which does not show that the pathway is active here.
Class: Metabolism > Carbohydrate metabolism

UDP-Gal biosynthesis, Gal => UDP-Gal (module M00554, complete in this genome)
1. alpha-D-Galactose => alpha-D-Galactose 1-phosphate. ATP + alpha-D-Galactose <=> ADP + alpha-D-Galactose 1-phosphate (R01092, EC 2.7.1.6). Catalysed by galactokinase: CNBB1420, CNBM0530.
2. alpha-D-Galactose 1-phosphate <=> UDP-alpha-D-galactose. UDP-glucose + alpha-D-Galactose 1-phosphate <=> D-Glucose 1-phosphate + UDP-alpha-D-galactose (R00955, EC 2.7.7.12). Catalysed by UDPglucose--hexose-1-phosphate uridylyltransferase: CNBM0540, CNBB2060.

Further reactions
- UDP-alpha-D-galactose <=> UDP-glucose. UDP-glucose <=> UDP-alpha-D-galactose (R00291, EC 5.1.3.2). Catalysed by UDP-glucose 4-epimerase: CNBA6570, CNBM0520.
- D-Galactonate => 2-Dehydro-3-deoxy-D-galactonate. D-Galactonate <=> 2-Dehydro-3-deoxy-D-galactonate + H2O (R03033, EC 4.2.1.6). Catalysed by galactonate dehydratase: CNBH1940.
- D-Tagatose 6-phosphate <=> D-Tagatose 1,6-bisphosphate. D-Tagatose 6-phosphate + ATP <=> D-Tagatose 1,6-bisphosphate + ADP (R03236, EC 2.7.1.11). Catalysed by 6-phosphofructokinase 1: CNBJ2390.
- D-Tagatose 6-phosphate <=> D-Tagatose 1,6-bisphosphate. CTP + D-Tagatose 6-phosphate <=> CDP + D-Tagatose 1,6-bisphosphate (R03237, EC 2.7.1.11). Catalysed by 6-phosphofructokinase 1: CNBJ2390.
- D-Tagatose 6-phosphate <=> D-Tagatose 1,6-bisphosphate. UTP + D-Tagatose 6-phosphate <=> UDP + D-Tagatose 1,6-bisphosphate (R03238, EC 2.7.1.11). Catalysed by 6-phosphofructokinase 1: CNBJ2390.
- D-Tagatose 6-phosphate <=> D-Tagatose 1,6-bisphosphate. ITP + D-Tagatose 6-phosphate <=> IDP + D-Tagatose 1,6-bisphosphate (R03239, EC 2.7.1.11). Catalysed by 6-phosphofructokinase 1: CNBJ2390.
- alpha-D-Glucose <=> alpha-D-Glucose 6-phosphate. ATP + alpha-D-Glucose <=> ADP + alpha-D-Glucose 6-phosphate (R01786, EC 2.7.1.1). Catalysed by hexokinase: CNBB3020, CNBL1350.
- Sucrose => D-Glucose + D-Fructose. Sucrose + H2O <=> D-Fructose + D-Glucose (R00801, EC 3.2.1.20, 3.2.1.26). Catalysed by alpha-glucosidase: CNBF4070, CNBL1260; beta-fructofuranosidase: CNBK3370.
- Raffinose => Melibiose. Raffinose + H2O <=> Melibiose + D-Fructose (R02410, EC 3.2.1.26). Catalysed by beta-fructofuranosidase: CNBK3370.
- Stachyose => D-Gal alpha 1->6D-Gal alpha 1->6D-Glucose. Stachyose + H2O <=> D-Gal alpha 1->6D-Gal alpha 1->6D-Glucose + D-Fructose (R03635, EC 3.2.1.26). Catalysed by beta-fructofuranosidase: CNBK3370.
- D-Glucose 1-phosphate <=> UDP-glucose. UTP + D-Glucose 1-phosphate <=> Diphosphate + UDP-glucose (R00289, EC 2.7.7.9). Catalysed by UTP--glucose-1-phosphate uridylyltransferase: CNBC3510.
- D-Glucose 1-phosphate <=> alpha-D-Glucose 6-phosphate (R00959, EC 5.4.2.2). Catalysed by phosphoglucomutase: CNBN0410.

Modules complete in this genome
- UDP-Gal biosynthesis, Gal => UDP-Gal (M00554)
- UDP-Galf biosynthesis, UDP-Glc => UDP-Galf (M01004)
